One subsystem of Roseburia_intestinalis_M50/1_SEED_model (LuisSoares/MMinte), a genome-scale metabolic model of Roseburia intestinalis M50/1: 11 reactions and 5 genes.
The model file names no subsystems; reactions are grouped by the subsystem or pathway that their identifiers have in BiGG, VMH, KEGG or MetaCyc, so a group may be only a fragment of its pathway.

1. L-Tyrosine:2-oxoglutarate aminotransferase, EC 2.6.1.1, 2.6.1.5, 2.6.1.57
   2-Oxoglutarate + L-Tyrosine <=> L-Glutamate + p-hydroxyphenylpyruvate  (cytosol_0)
   Genes: (fig|657315.3.peg.2703 or fig|657315.3.peg.1037 or fig|657315.3.peg.1958) or fig|657315.3.peg.1037 or ((fig|657315.3.peg.1038 or RefSeq.657315.3.FP929049.CDS.3816695.3817750.fwd) and unknown gene)

2. rxn03397_c0, EC 2.1.1.201
   S-Adenosyl-L-methionine + 2-Octaprenyl-6-methoxy-1,4-benzoquinone => H+ + S-Adenosyl-homocysteine + 2-Octaprenyl-3-methyl-6-methoxy-1,4-benzoquinone  (cytosol_0)
   Genes: unknown gene

3. 2 Octaprenyl 3 methyl 6 methoxy 1 4 benzoquinone NADPH2 oxygen oxidoreductase, EC 1.14.13.-
   H+ + NADPH + 2-Octaprenyl-3-methyl-6-methoxy-1,4-benzoquinone + O2 => H2O + 2-Octaprenyl-3-methyl-5-hydroxy-6-methoxy-1,4-benzoquinone + NADP  (cytosol_0)
   Genes: unknown gene

4. 3-demethylubiquinone-9 3-o-methyltransferase, EC 2.1.1.64
   2-Octaprenyl-3-methyl-5-hydroxy-6-methoxy-1,4-benzoquinone + S-Adenosyl-L-methionine => H+ + Ubiquinone-8 + S-Adenosyl-homocysteine  (cytosol_0)
   Genes: unknown gene

5. 1R 6R 6 hydroxy 2 succinylcyclohexa 2 4 diene 1 carboxylate hydrolyase 2 succinylbenzoate forming, EC 4.2.1.113
   SHCHC => H2O + Succinylbenzoate  (cytosol_0)
   Genes: unknown gene

6. O-Succinylbenzoate:CoA ligase (AMP-forming), EC 6.2.1.26
   Succinylbenzoate + CoA + ATP => H+ + Succinylbenzoyl-CoA + PPi + AMP  (cytosol_0)
   Genes: unknown gene

7. S adenosyl L methionine 3 all trans octaprenylbenzene 1 2 diol 2 O methyltransferase, EC 2.1.1.222
   S-Adenosyl-L-methionine + 2-Octaprenyl-6-hydroxyphenol => H+ + 2-Octaprenyl-6-methoxyphenol + S-Adenosyl-homocysteine  (cytosol_0)
   Genes: unknown gene

8. chorismate pyruvate-lyase (4-hydroxybenzoate-forming), EC 4.1.3.40
   Chorismate => 4-Hydroxybenzoate + Pyruvate  (cytosol_0)
   Genes: unknown gene

9. all trans octaprenyl diphosphate 4 hydroxybenzoate 3 octaprenyltransferase, EC 2.5.1.-, 2.5.1.39
   Farnesylfarnesylgeraniol + 4-Hydroxybenzoate => H+ + 3-Octaprenyl-4-hydroxybenzoate + PPi  (cytosol_0)
   Genes: unknown gene

10. 3 octaprenyl 4 hydroxybenzoate carboxy lyase, EC 4.1.1.-
   H+ + 3-Octaprenyl-4-hydroxybenzoate => 2-Octaprenylphenol + CO2  (cytosol_0)
   Genes: unknown gene

11. Chorismate hydroxymutase, EC 5.4.4.2, 5.4.99.6
   Chorismate => Isochorismate  (cytosol_0)
   Genes: unknown gene

Genes: fig|657315.3.peg.2703, fig|657315.3.peg.1037, fig|657315.3.peg.1958, fig|657315.3.peg.1038, RefSeq.657315.3.FP929049.CDS.3816695.3817750.fwd

Subsystem: Ubiquinone and other terpenoid-quinone biosynthesis